mevalonate pathway III (archaea) in Lactobacillus gasseri ATCC 33323 = JCM 1131
Subsystem of Generated by homology with MetaCyc database (JunGeng/Microbiota-D3), a genome-scale metabolic model of Lactobacillus gasseri ATCC 33323 = JCM 1131. It holds 4 reactions and 4 genes.

- isopentenyl diphosphate <=> dimethylallyl diphosphate in the system. isopentenyl-diphosphate Delta-isomerase;isopentenyl-diphosphate delta-isomerase;isopentenyl diphosphate isomerase;isopentenyl pyrophosphate isomerase;IPP isomerase (EC 5.3.3.2), encoded by fni.
- 2 acetyl-CoA <=> acetoacetyl-CoA + CoA in the system. acetyl-CoA C-acetyltransferase;acetoacetyl-CoA thiolase;acetyl-CoA acetyltransferase;acetoacetyl-CoA beta-ketothiolase (EC 2.3.1.9), encoded by LGAS_RS06750 or LGAS_RS06745.
- acetoacetyl-CoA + acetyl-CoA + H2O <=> (S)-3-hydroxy-3-methylglutaryl-CoA + CoA + H+ in the system. hydroxymethylglutaryl CoA synthase;hydroxymethylglutaryl-CoA synthase;hydroxymethyl glutaryl-CoA synthase (EC 2.3.3.10), encoded by LGAS_RS06740.
- CoA + (R)-mevalonate + 2 NADP+ <=> (S)-3-hydroxy-3-methylglutaryl-CoA + 2 NADPH + 2 H+ in the system. 3-hydroxy-3-methylglutaryl-CoA reductase;3-hydroxy-3-methylglutaryl coenzyme A reductase;3-hydroxy-3-methylglutaryl-coenzyme A reductase;hydroxymethylglutaryl-CoA reductase;3-hydroxy-3methylglutary-CoA reductase (EC 1.1.1.34), encoded by LGAS_RS06750 or LGAS_RS06745.

Genes: fni, LGAS_RS06740, LGAS_RS06750, LGAS_RS06745